Sulfur metabolism in Escherichia coli 2875150
Subsystem of AGORA2 Escherichia coli 2875150, a genome-scale metabolic model of Escherichia coli 2875150, version 2.01. It holds 12 reactions and 21 genes.

1. S-Alkyl-L-cysteine S-oxide alkyl-sulfenate-lyase (ACOASL)
   S-Alkyl-L-cysteine S-oxide <=> 2-aminoacrylic acid + Alkyl sulfenate  (cytosol)
   Genes: EC2875150_RS06895 or WP_000763931.1

2. thiol-containing-reductant:hydroperoxide oxidoreductase (H2O2OR)
   2 Aryl thiol + Hydroperoxide <=> H2O + alcohol + Oxidized thiol-containing reductant (R-S-S-R)  (cytosol)
   Genes: WP_001404782.1 or WP_001068682.1

3. S-Methyl-3-phospho-1-thio-D-glycerate phosphohydrolase (MPTGPH)
   H2O + S-Methyl-3-phospho-1-thio-D-glycerate <=> H+ + S-Methyl-1-thio-D-glycerate + phosphate  (cytosol)
   Genes: EC2875150_RS05385 or WP_001406088.1

4. Sulfoacetaldehyde acetyltransferase (SACALDACT), EC 2.3.3.15
   phosphate + Sulfoacetaldehyde => Acetyl phosphate + H+ + Sulfite  (cytosol)
   Genes: EC2875150_RS20805 or WP_001285928.1

5. sulfite reductase (NADPH2) (SULRi), EC 1.8.1.2
   5 H+ + 3 NADPH + Sulfite => 3 H2O + Hydrogen sulfide + 3 NADP+  (cytosol)
   Genes: 1116036.3.3462_14.peg or 1116036.3.3463_15.peg

6. Thiosulfate thiol sulfurtransferase (TSULST)
   2 Reduced glutathione + thiosulfate(2-) <=> Oxidized glutathione + Hydrogen sulfide + Sulfite  (cytosol)
   Genes: WP_000144564.1

7. Thiosulfate Sulfurtransferase (THSFST), EC 2.8.1.1
   hydrogen cyanide + thiosulfate(2-) <=> H+ + Sulfite + thiocyanate  (cytosol)
   Genes: EC2875150_RS05185

8. Sulfate adenyltransferase (SADT2), EC 2.7.7.4
   ATP + GTP + H2O + sulfate => 5-adenylyl sulfate(2-) + GDP + phosphate + Diphosphate  (cytosol)
   Genes: (WP_000372108.1 or EC2875150_RS08460) and EC2875150_RS08465

9. Taurine dioxygenase (TAUDO), EC 1.14.11.17
   2-Oxoglutarate + O2 + Taurine => Aminoacetaldehyde + CO2 + H+ + Sulfite + Succinate  (cytosol)
   Genes: EC2875150_RS20650

10. FMN-dependent monooxygenase taurine (TFMO2)
   Reduced FMN + O2 + Taurine => Aminoacetaldehyde + FMN + H2O + H+ + Sulfite  (cytosol)
   Genes: WP_000056006.1 or EC2875150_RS17605

11. AMP,sulfite:thioredoxin-disulfide oxidoreductase(adenosine-5-phosphosulfate-forming) (PAAMOR), EC 1.8.4.10
   H2O + Phosphoadenosine phosphosulfate + Reduced thioredoxin => AMP + 2 H+ + phosphate + Sulfite + Oxidized thioredoxin  (cytosol)
   Genes: EC2875150_RS08435 and unknown gene

12. Thioredoxin reductase (EC 1.8.1.9) (TRDRr)
   H+ + NADPH + Oxidized thioredoxin <=> NADP+ + Reduced thioredoxin  (cytosol)
   Genes: WP_000537418.1 or EC2875150_RS17845

Genes: EC2875150_RS06895, WP_000763931.1, WP_001404782.1, WP_001068682.1, EC2875150_RS05385, WP_001406088.1, EC2875150_RS08435, EC2875150_RS20805, WP_001285928.1, WP_000372108.1, EC2875150_RS08460, EC2875150_RS08465, 1116036.3.3462_14.peg, 1116036.3.3463_15.peg, EC2875150_RS20650, WP_000056006.1, EC2875150_RS17605, EC2875150_RS05185, WP_000537418.1, EC2875150_RS17845, WP_000144564.1